One subsystem of SRR9275141.asm1 (Gibbons-Lab/2021_microbiome_course_data), a genome-scale metabolic model of an organism or community that the file does not name: 7 reactions and 6 genes.
The model file names no subsystems; reactions are grouped by the subsystem or pathway that their identifiers have in BiGG, VMH, KEGG or MetaCyc, so a group may be only a fragment of its pathway.

reaction | equation | compartment | EC | gene rule | PMID
Fatty acid  CoA ligase  hexadecanoate | ATP + Coenzyme A + Hexadecanoate (n-C16:0) => AMP + Palmitoyl-CoA (n-C16:0CoA) + Diphosphate | cytosol | 6.2.1.3 | k141_14_16 or k141_30_49 or k141_36_11 or k141_5_18 or k141_8_57 | -
Fatty acid  CoA ligase  hexadecenoate | ATP + Coenzyme A + Hexadecenoate (n-C16:1) => AMP + Hexadecenoyl-CoA (n-C16:1CoA) + Diphosphate | cytosol | - | k141_14_16 or k141_30_49 or k141_36_11 or k141_5_18 or k141_8_57 | -
Fatty acid  CoA ligase  octadecanoate | ATP + Coenzyme A + Octadecanoate (n-C18:0) => AMP + Diphosphate + Stearoyl-CoA (n-C18:0CoA) | cytosol | 6.2.1.3 | k141_14_16 or k141_30_49 or k141_36_11 or k141_5_18 or k141_8_57 | -
Fatty acid  CoA ligase  octadecenoate | ATP + Coenzyme A + Octadecenoate (n-C18:1) => AMP + Octadecenoyl-CoA (n-C18:1CoA) + Diphosphate | cytosol | - | k141_14_16 or k141_14_83 or k141_30_49 or k141_36_11 or k141_5_18 or k141_8_57 | -
Fatty-acid--CoA ligase | ATP + Coenzyme A + Vaccenic acid => AMP + Diphosphate + Vaccenyl coenzyme A | cytosol | - | k141_14_16 or k141_5_18 | -
Linoleic acid:CoA ligase (AMP-forming) | ATP + Coenzyme A + Linoleic acid (all cis C18:2) n-6 => AMP + Linoleic coenzyme A + Diphosphate | cytosol | 6.2.1.3 | k141_14_16 or k141_30_49 or k141_36_11 or k141_5_18 or k141_8_57 | -
Fatty-acid--CoA ligase (octanoate) | ATP + Coenzyme A + Octanoate (n-C8:0) => AMP + Octanoyl-CoA (n-C8:0CoA) + Diphosphate | cytosol | 6.2.1.3 | k141_14_16 or k141_30_49 or k141_36_11 or k141_5_18 or k141_8_57 | -

Genes: k141_14_16, k141_30_49, k141_36_11, k141_5_18, k141_8_57, k141_14_83

Subsystem: Fatty acid activation